1091045.3 (emmamglass/PATHGENN): C5-Branched dibasic acid metabolism
Organism: Cutibacterium acnes subsp. defendens ATCC 11828
3 reactions and 3 genes.
The model file names no subsystems; reactions are grouped by the subsystem or pathway that their identifiers have in BiGG, VMH, KEGG or MetaCyc, so a group may be only a fragment of its pathway.
The model names genes by KEGG entries, such as pad:TIIST44_01595. These are probably homologs, not this organism's own genes.

reaction | equation | compartment | EC | gene rule | PMID
Itaconate--CoA ligase (ADP-forming) | Itaconate + ATP + CoA <-> Itaconyl-CoA + ADP + Phosphate | cytosol | 6.2.1.5 | pad:TIIST44_01595 or pad:TIIST44_01590 | -
Succinyl-CoA:citramalate CoA-transferase | Succinyl-CoA + Itaconate <-> Succinate + Itaconyl-CoA | cytosol | 2.8.3.20, 2.8.3.7 | llg:44548918_02119 | -
Succinyl-CoA:citramalate CoA-transferase | S-Citramalate + Succinyl-CoA <-> L-Citramalyl-CoA + Succinate | cytosol | 2.8.3.7 | llg:44548918_02119 | -

Genes: pad:TIIST44_01595, pad:TIIST44_01590, llg:44548918_02119